One subsystem of AGORA2 Helicobacter pylori Hp P 23, a genome-scale metabolic model of Helicobacter pylori Hp P 23, version 2.01: 15 reactions and 22 genes.
Reactions are grouped by the subsystem they have in other AGORA2 strains.

reaction | equation | compartment | EC | gene rule | PMID
O3-acetyl-L-serine:pyrazole 1-(2-amino-2-carboxyethyl)transferase | O-Acetyl-L-serine + Pyrazole ⇌ Acetate + beta-Pyrazol-1-ylalanine + proton | cytoplasm | - | WP_000858156.1 | -
L-2-amino-3-oxobutanoate decarboxylation (spontaneous) | L-2-amino-3-oxobutanoic acid + proton → ammonioacetone + Carbon dioxide | cytoplasm | 1.1.1.381 | AYS43_RS04775 or WP_000690579.1 | -
aspartate kinase, irreversible | L-aspartate + ATP → 4-Phospho-L-aspartate + ADP | cytoplasm | - | AYS43_RS02250 | -
aspartate-semialdehyde dehydrogenase | L-Aspartate 4-semialdehyde + Nicotinamide adenine dinucleotide phosphate + hydrogenphosphate ⇌ 4-Phospho-L-aspartate + proton + Nicotinamide adenine dinucleotide phosphate - reduced | cytoplasm | 1.2.1.11 | WP_000860953.1 or AYS43_RS02485 or WP_000860953.1 or AYS43_RS02485 | -
choline dehydrogenase | Choline + Nicotinamide adenine dinucleotide → betaine aldehyde + proton + Nicotinamide adenine dinucleotide - reduced | cytoplasm | 1.1.1.-, 1.1.1.1 | AYS43_RS01770 | -
homoserine dehydrogenase (NADH) | L-homoserine + Nicotinamide adenine dinucleotide ⇌ L-Aspartate 4-semialdehyde + proton + Nicotinamide adenine dinucleotide - reduced | cytoplasm | 1.1.1.3 | AYS43_RS05665 or WP_000746818.1 or AYS43_RS05665 or WP_000746818.1 | -
homoserine dehydrogenase (NADPH) | L-homoserine + Nicotinamide adenine dinucleotide phosphate ⇌ L-Aspartate 4-semialdehyde + proton + Nicotinamide adenine dinucleotide phosphate - reduced | cytoplasm | 1.1.1.3 | AYS43_RS05665 or WP_000746818.1 or WP_000746818.1 or AYS43_RS05665 | -
homoserine kinase | ATP + L-homoserine → ADP + proton + O-phosphonato-L-homoserine(2-) | cytoplasm | 2.7.1.39 | WP_000261705.1 or AYS43_RS03815 | -
Threonine Synthase | Water + O-phosphonato-L-homoserine(2-) → hydrogenphosphate + L-threonine | cytoplasm | 4.2.3.1 | WP_001117314.1 or AYS43_RS01130 | -
O-carbamoyl-L-serine ammonia-lyase (decarboxylating; pyruvate-forming) | Water + proton + O-Carbamoyl-L-serine ⇌ Carbon dioxide + 2 Ammonium + Pyruvate | cytoplasm | - | WP_000135956.1 | -
3-Phospho-D-glycerateNAD+ 2-oxidoreductase | 3-Phospho-D-glycerate + Nicotinamide adenine dinucleotide ⇌ 3-phosphonatooxypyruvate(3-) + proton + Nicotinamide adenine dinucleotide - reduced | cytoplasm | 1.1.1.95 | AYS43_RS02010 or AYS43_RS01120 or WP_000285107.1 | -
Phosphoserine Transaminase | 3-phosphonatooxypyruvate(3-) + L-glutamate → 2-Oxoglutarate + O-Phospho-L-serine | cytoplasm | 2.6.1.52 | AYS43_RS05215 | -
Phosphoserine Phosphatase (L-Serine) | Water + O-Phospho-L-serine → hydrogenphosphate + L-serine | cytoplasm | 3.1.3.3 | AYS43_RS04830 | -
L-Serine hydro-lyase (adding homocysteine) | Hydrogen sulfide + L-serine → L-cysteine + Water | cytoplasm | - | AYS43_RS01175 | -
Glycine Hydroxymethyltransferase, Reversible | L-serine + 5,6,7,8-Tetrahydrofolate ⇌ Glycine + Water + 5,10-Methylenetetrahydrofolate | cytoplasm | 2.1.2.1 | WP_000323146.1 or AYS43_RS01600 | -

Subsystem: Glycine, serine, alanine, and threonine metabolism